Folate Metabolism in Bifidobacterium choerinum LMG 10510
Subsystem of EMBL GEMs Bifidobacterium choerinum LMG 10510, a genome-scale metabolic model of Bifidobacterium choerinum LMG 10510. It holds 9 reactions and 5 genes.
The model file names no subsystems; reactions are grouped by the subsystem or pathway that their identifiers have in BiGG, VMH, KEGG or MetaCyc, so a group may be only a fragment of its pathway.

- NADPH + Folate → 7,8-Dihydrofolate + NADP+ in the cytosol. Folate reductase (EC 1.5.1.3), encoded by WP_024540905.1.
- ATP + Formate + 5,6,7,8-Tetrahydrofolate → 10-Formyltetrahydrofolate + ADP + Phosphate in the cytosol. Formate-tetrahydrofolate ligase (EC 6.3.4.3), encoded by WP_024541645.1.
- H2O + 5,10-Methenyltetrahydrofolate ⇌ 10-Formyltetrahydrofolate + H+ in the cytosol. Methenyltetrahydrofolate cyclohydrolase (EC 3.5.4.9), encoded by WP_024541269.1 or WP_024541645.1.
- Glycolaldehyde + H2O + NAD+ → Glycolate + 2 H+ + NADH in the cytosol. Glycolaldehyde dehydrogenase (EC 1.2.1.21), no gene assigned.
- Glycine + NAD+ + 5,6,7,8-Tetrahydrofolate → CO2 + 5,10-Methylenetetrahydrofolate + NADH + Ammonium in the cytosol. Glycine Cleavage System (EC 2.1.2.10), encoded by WP_024541135.1.
- 5,10-Methylenetetrahydrofolate + NADP+ ⇌ 5,10-Methenyltetrahydrofolate + NADPH in the cytosol. Methylenetetrahydrofolate dehydrogenase (NADP) (EC 1.5.1.5), encoded by WP_024541269.1.
- 5,10-Methylenetetrahydrofolate + NAD+ → 5,10-Methenyltetrahydrofolate + NADH in the cytosol. Methylenetetrahydrofolate dehydrogenase  NAD (EC 1.5.1.15), encoded by WP_024541269.1.
- 2 H+ + 5,10-Methylenetetrahydrofolate + NADH → 5-Methyltetrahydrofolate + NAD+ in the cytosol. 5,10-methylenetetrahydrofolate reductase (NADH) (EC 1.5.1.20), encoded by WP_034256185.1.
- H+ + 5,10-Methylenetetrahydrofolate + NADH → 5-Methyltetrahydrofolate + NAD+ in the cytosol. 5,10-methylenetetrahydrofolate reductase (NADH) (EC 1.5.1.20), encoded by WP_034256185.1.

Genes: WP_024540905.1, WP_024541645.1, WP_024541135.1, WP_024541269.1, WP_034256185.1